One subsystem of AGORA2 Bacillus mycoides VDM022, a genome-scale metabolic model of Bacillus mycoides VDM022, version 2.01: 19 reactions and 10 genes.

- alpha-Amino acid + H2O + NAD+ ⇌ 2-Oxocarboxylate + NADH + Ammonium in the cytosol. alpha-amino acid:NAD+ oxidoreductase (deaminating), encoded by IKM_RS06940 or WP_002015088.1.
- L-alanyl-L-aspartate + H2O ⇌ L-alanine + L-aspartate in the cytosol. Hydrolysis of L-alanyl-L-aspartate (EC 3.4.11.23), encoded by (IKM_RS18975 or IKM_RS00970 or IKM_RS27675 or WP_002168775.1) or IKM_RS03165 or (IKM_RS08395 or IKM_RS06760) or IKM_RS15215. MetaNetX MNXR63966.
- L-alanyl-L-glutamine + H2O ⇌ L-alanine + L-glutamine in the cytosol. Hydrolysis of L-alanyl-L-glutamine (EC 3.4.11.23), encoded by (IKM_RS27675 or WP_002168775.1 or IKM_RS18975 or IKM_RS00970) or IKM_RS03165 or (IKM_RS06760 or IKM_RS08395) or IKM_RS15215. MetaNetX MNXR63967.
- L-alanyl-L-glutamate + H2O ⇌ L-alanine + L-glutamate in the cytosol. Hydrolysis of L-alanyl-L-glutamate (EC 3.4.11.23), encoded by (IKM_RS00970 or IKM_RS18975 or IKM_RS27675 or WP_002168775.1) or IKM_RS03165 or (IKM_RS06760 or IKM_RS08395) or IKM_RS15215. MetaNetX MNXR46338.
- L-alanylglycine + H2O ⇌ L-alanine + Glycine in the cytosol. Hydrolysis of L-alanylglycine (EC 3.4.11.23), encoded by (IKM_RS27675 or WP_002168775.1 or IKM_RS18975 or IKM_RS00970) or IKM_RS03165 or (IKM_RS06760 or IKM_RS08395) or IKM_RS15215. MetaNetX MNXR63968.
- L-alanyl-L-histidine + H2O ⇌ L-alanine + L-histidine in the cytosol. Hydrolysis of L-alanyl-L-histidine (EC 3.4.11.23), encoded by (IKM_RS27675 or WP_002168775.1 or IKM_RS18975 or IKM_RS00970) or IKM_RS03165 or (IKM_RS08395 or IKM_RS06760) or IKM_RS15215. MetaNetX MNXR63969.
- L-alanyl-L-leucine + H2O ⇌ L-alanine + L-leucine in the cytosol. Hydrolysis of L-alanyl-L-leucine (EC 3.4.11.23), encoded by (IKM_RS27675 or WP_002168775.1 or IKM_RS18975 or IKM_RS00970) or IKM_RS03165 or (IKM_RS06760 or IKM_RS08395) or IKM_RS15215. MetaNetX MNXR14387.
- L-alanyl-L-threonine + H2O ⇌ L-alanine + L-threonine in the cytosol. Hydrolysis of L-alanyl-L-threonine (EC 3.4.11.23), encoded by (IKM_RS18975 or IKM_RS00970 or WP_002168775.1 or IKM_RS27675) or IKM_RS03165 or (IKM_RS08395 or IKM_RS06760) or IKM_RS15215. MetaNetX MNXR80879.
- H2O + L-methionyl-L-alanine ⇌ L-alanine + L-methionine in the cytosol. Hydrolysis of L-methionyl-L-alanine (EC 3.4.11.23), encoded by (IKM_RS18975 or IKM_RS00970 or IKM_RS27675 or WP_002168775.1) or IKM_RS03165 or (IKM_RS06760 or IKM_RS08395) or IKM_RS15215. MetaNetX MNXR80876.
- Glycyl-L-methionine + H2O ⇌ Glycine + L-methionine in the cytosol. Hydrolysis of Glycyl-L-methionine (EC 3.4.11.23), encoded by (IKM_RS00970 or IKM_RS18975 or WP_002168775.1 or IKM_RS27675) or IKM_RS03165 or (IKM_RS06760 or IKM_RS08395) or IKM_RS15215. MetaNetX MNXR63965.
- Glycyl-L-asparagine + H2O ⇌ L-asparagine + Glycine in the cytosol. Hydrolysis of Glycyl-L-asparagine (EC 3.4.11.23), encoded by (IKM_RS00970 or IKM_RS18975 or IKM_RS27675 or WP_002168775.1) or IKM_RS03165 or (IKM_RS06760 or IKM_RS08395) or IKM_RS15215. MetaNetX MNXR63971.
- Glycyl-L-aspartate + H2O ⇌ L-aspartate + Glycine in the cytosol. Hydrolysis of Glycyl-L-aspartate (EC 3.4.11.23), encoded by (IKM_RS00970 or IKM_RS18975 or IKM_RS27675 or WP_002168775.1) or IKM_RS03165 or (IKM_RS08395 or IKM_RS06760) or IKM_RS15215. MetaNetX MNXR63975.
- Glycyl-L-glutamine + H2O ⇌ L-glutamine + Glycine in the cytosol. Hydrolysis of Glycyl-L-glutamine (EC 3.4.11.23), encoded by (WP_002168775.1 or IKM_RS27675 or IKM_RS18975 or IKM_RS00970) or IKM_RS03165 or (IKM_RS06760 or IKM_RS08395) or IKM_RS15215. MetaNetX MNXR63972.
- Glycyl-L-glutamate + H2O ⇌ L-glutamate + Glycine in the cytosol. Hydrolysis of Glycyl-L-glutamate (EC 3.4.11.23), encoded by (WP_002168775.1 or IKM_RS27675 or IKM_RS18975 or IKM_RS00970) or IKM_RS03165 or (IKM_RS08395 or IKM_RS06760) or IKM_RS15215. MetaNetX MNXR63973.
- Glycylleucine + H2O ⇌ Glycine + L-leucine in the cytosol. Hydrolysis of Glycylleucine (EC 3.4.11.2), encoded by (IKM_RS18975 or IKM_RS00970 or WP_002168775.1 or IKM_RS27675) or IKM_RS03165 or (IKM_RS08395 or IKM_RS06760) or IKM_RS15215. MetaNetX MNXR100349.
- Glycylphenylalanine + H2O ⇌ Glycine + L-phenylalanine in the cytosol. Hydrolysis of Glycylphenylalanine (EC 3.4.11.2), encoded by (IKM_RS18975 or IKM_RS00970 or WP_002168775.1 or IKM_RS27675) or IKM_RS03165 or (IKM_RS08395 or IKM_RS06760) or IKM_RS15215. MetaNetX MNXR100357.
- Glycylproline + H2O ⇌ Glycine + L-proline in the cytosol. Hydrolysis of Prolylglycine (EC 3.4.13.18), encoded by (IKM_RS00970 or IKM_RS18975 or WP_002168775.1 or IKM_RS27675) or IKM_RS03165 or (IKM_RS06760 or IKM_RS08395) or IKM_RS15215. MetaNetX MNXR100360.
- Glycyl-L-tyrosine + H2O ⇌ Glycine + L-tyrosine in the cytosol. Hydrolysis of Glycyl-L-tyrosine (EC 3.4.11.23), encoded by (IKM_RS18975 or IKM_RS00970 or WP_002168775.1 or IKM_RS27675) or IKM_RS03165 or (IKM_RS08395 or IKM_RS06760) or IKM_RS15215. MetaNetX MNXR29607.
- Gly-Cys + H2O → L-cysteine + Glycine in the cytosol. Gly-Cys aminopeptidase, encoded by (IKM_RS18975 or IKM_RS00970 or IKM_RS27675 or WP_002168775.1) or IKM_RS03165 or (IKM_RS06760 or IKM_RS08395) or IKM_RS15215. MetaNetX MNXR29604.

Genes: IKM_RS06940, WP_002015088.1, IKM_RS18975, IKM_RS00970, IKM_RS27675, WP_002168775.1, IKM_RS03165, IKM_RS08395, IKM_RS06760, IKM_RS15215

Subsystem: Peptide metabolism